One subsystem of SRR22360819_bin.4 (ParkinsonLab/Chicken_microbiome), a genome-scale metabolic model of an organism or community that the file does not name: 25 reactions and 5 genes.

1. D-glucose-6-phosphate aldose-ketose-isomerase, EC 5.3.1.9
   D-glucose-6-phosphate <=> D-fructose-6-phosphate  (cytosol)
   Genes: k141_130076_9891_8764

2. ATP:D-fructose-6-phosphate 1-phosphotransferase, EC 2.7.1.11
   ATP + D-fructose-6-phosphate => H+ + ADP + D-fructose-1,6-bisphosphate  (cytosol)
   Genes: k141_160671_30690_31754 or k141_184456_9711_10667

3. D-fructose-1,6-bisphosphate D-glyceraldehyde-3-phosphate-lyase (glycerone-phosphate-forming), EC 4.1.2.13, 4.1.2.7
   D-fructose-1,6-bisphosphate <=> Glycerone-phosphate + Glyceraldehyde3-phosphate  (cytosol)
   Genes: k141_36359_5958_6818

4. sn-Glycerol-3-phosphate:NAD+ 2-oxidoreductase, EC 1.1.1.94
   H+ + NADH + Glycerone-phosphate => NAD + Glycerol-3-phosphate  (cytosol)
   Genes: k141_58227_808_1785

5. Sedoheptulose 1,7-bisphosphate D-glyceraldehyde-3-phosphate-lyase, EC 4.1.2.13, 4.1.2.7
   Sedoheptulose 1,7-bisphosphate <=> Glycerone-phosphate + D-Erythrose4-phosphate  (cytosol)
   Genes: k141_36359_5958_6818

6. D-Fructose 1-phosphate D-glyceraldehyde-3-phosphate-lyase, EC 4.1.2.13, 4.1.2.7
   D-fructose-1-phosphate <=> Glycerone-phosphate + D-Glyceraldehyde  (cytosol)
   Genes: k141_36359_5958_6818

7. beta-D-fructose-1,6-bisphosphate D-glyceraldehyde-3-phosphate-lyase (glycerone-phosphate-forming), EC 4.1.2.13, 4.1.2.7
   1,6-di-O-phosphonato-beta-D-fructofuranose <=> Glycerone-phosphate + Glyceraldehyde3-phosphate  (cytosol)
   Genes: k141_36359_5958_6818

8. CTP:D-fructose-6-phosphate 1-phosphotransferase, EC 2.7.1.11
   CTP + D-fructose-6-phosphate => H+ + CDP + D-fructose-1,6-bisphosphate  (cytosol)
   Genes: k141_160671_30690_31754 or k141_184456_9711_10667

9. UTP:D-fructose-6-phosphate 1-phosphotransferase, EC 2.7.1.11
   UTP + D-fructose-6-phosphate => H+ + UDP + D-fructose-1,6-bisphosphate  (cytosol)
   Genes: k141_160671_30690_31754 or k141_184456_9711_10667

10. ITP:D-fructose-6-phosphate 1-phosphotransferase, EC 2.7.1.11
   ITP + D-fructose-6-phosphate => H+ + IDP + D-fructose-1,6-bisphosphate  (cytosol)
   Genes: k141_160671_30690_31754 or k141_184456_9711_10667

11. beta-D-Glucose 6-phosphate ketol-isomerase, EC 5.3.1.9
   beta-D-Glucose 6-phosphate <=> D-fructose-6-phosphate  (cytosol)
   Genes: k141_130076_9891_8764

12. ATP:Sedoheptulose 7-phosphate 1-phosphotransferase, EC 2.7.1.11
   ATP + Sedoheptulose7-phosphate => H+ + ADP + Sedoheptulose 1,7-bisphosphate  (cytosol)
   Genes: k141_160671_30690_31754 or k141_184456_9711_10667

13. CTP:Sedoheptulose 7-phosphate 1-phosphotransferase, EC 2.7.1.11
   CTP + Sedoheptulose7-phosphate => H+ + CDP + Sedoheptulose 1,7-bisphosphate  (cytosol)
   Genes: k141_160671_30690_31754 or k141_184456_9711_10667

14. UTP:Sedoheptulose 7-phosphate 1-phosphotransferase, EC 2.7.1.11
   UTP + Sedoheptulose7-phosphate => H+ + UDP + Sedoheptulose 1,7-bisphosphate  (cytosol)
   Genes: k141_160671_30690_31754 or k141_184456_9711_10667

15. ITP:Sedoheptulose 7-phosphate 1-phosphotransferase, EC 2.7.1.11
   ITP + Sedoheptulose7-phosphate => H+ + IDP + Sedoheptulose 1,7-bisphosphate  (cytosol)
   Genes: k141_160671_30690_31754 or k141_184456_9711_10667

16. alpha-D-Glucose 6-phosphate ketol-isomerase, EC 5.3.1.9
   D-glucose-6-phosphate <=> beta-D-Glucose 6-phosphate  (cytosol)
   Genes: k141_130076_9891_8764

17. ATP:D-tagatose-6-phosphate 1-phosphotransferase, EC 2.7.1.11
   ATP + D-Tagatose 6-phosphate => H+ + ADP + D-Tagatose 1,6-biphosphate  (cytosol)
   Genes: k141_160671_30690_31754 or k141_184456_9711_10667

18. CTP:D-Tagatose 6-phosphate 1-phosphotransferase, EC 2.7.1.11
   CTP + D-Tagatose 6-phosphate => H+ + CDP + D-Tagatose 1,6-biphosphate  (cytosol)
   Genes: k141_160671_30690_31754 or k141_184456_9711_10667

19. UTP:D-Tagatose 6-phosphate 1-phosphotransferase, EC 2.7.1.11
   UTP + D-Tagatose 6-phosphate => H+ + UDP + D-Tagatose 1,6-biphosphate  (cytosol)
   Genes: k141_160671_30690_31754 or k141_184456_9711_10667

20. ITP:D-Tagatose 6-phosphate 1-phosphotransferase, EC 2.7.1.11
   ITP + D-Tagatose 6-phosphate => H+ + IDP + D-Tagatose 1,6-biphosphate  (cytosol)
   Genes: k141_160671_30690_31754 or k141_184456_9711_10667

21. alpha-D-Glucose 6-phosphate ketol-isomerase, EC 5.3.1.9
   6-O-phosphonato-alpha-D-glucopyranose <=> 6-O-phosphonato-beta-D-fructofuranose  (cytosol)
   Genes: k141_130076_9891_8764

22. CTP:D-fructose-6-phosphate 1-phosphotransferase, EC 2.7.1.11
   CTP + 6-O-phosphonato-beta-D-fructofuranose => H+ + CDP + 1,6-di-O-phosphonato-beta-D-fructofuranose  (cytosol)
   Genes: k141_160671_30690_31754 or k141_184456_9711_10667

23. UTP:D-fructose-6-phosphate 1-phosphotransferase, EC 2.7.1.11
   UTP + 6-O-phosphonato-beta-D-fructofuranose => H+ + UDP + 1,6-di-O-phosphonato-beta-D-fructofuranose  (cytosol)
   Genes: k141_160671_30690_31754 or k141_184456_9711_10667

24. ITP:D-fructose-6-phosphate 1-phosphotransferase, EC 2.7.1.11
   ITP + 6-O-phosphonato-beta-D-fructofuranose => H+ + IDP + 1,6-di-O-phosphonato-beta-D-fructofuranose  (cytosol)
   Genes: k141_160671_30690_31754 or k141_184456_9711_10667

25. ATP:D-fructose-6-phosphate 1-phosphotransferase, EC 2.7.1.11
   ATP + 6-O-phosphonato-beta-D-fructofuranose => H+ + ADP + 1,6-di-O-phosphonato-beta-D-fructofuranose  (cytosol)
   Genes: k141_160671_30690_31754 or k141_184456_9711_10667

Genes: k141_160671_30690_31754, k141_184456_9711_10667, k141_130076_9891_8764, k141_58227_808_1785, k141_36359_5958_6818

Subsystem: 1,3-propanediol biosynthesis (engineered)